AGORA2 Helicobacter pylori CPY6271: Nucleotide sugar metabolism
Organism: Helicobacter pylori CPY6271
4 reactions and 2 genes.
Reactions are grouped by the subsystem they have in other AGORA2 strains.

1. GTP:alpha-D-glucose-1-phosphate guanylyltransferase
   D-Glucose 1-phosphate + GTP + H+ -> GDP-glucose + Diphosphate  (cytoplasm)
   Genes: AYS67_RS03140

2. Glucose-1-Phosphate Thymidylyltransferase, EC 2.7.7.24
   dTTP + D-Glucose 1-phosphate + H+ -> dTDP-glucose(2-) + Diphosphate  (cytoplasm)
   MetaNetX MNXR69063

3. DTDPglucose 4, 6-Dehydratase, EC 4.2.1.46
   dTDP-glucose(2-) -> dTDP-4-dehydro-6-deoxy-alpha-D-glucose(2-) + H2O  (cytoplasm)
   MetaNetX MNXR5009

4. UDP-4-amino-4-deoxy-L-arabinose--oxoglutarate aminotransferase
   L-glutamate + UDP-4-ketopentose <-> 2-Oxoglutarate + UDP-4-amino-4-deoxy-L-arabinose  (cytoplasm)
   Genes: WP_000657257.1

Genes: AYS67_RS03140, WP_000657257.1